AGORA2 Escherichia coli 4 0967: Flavonoid, isoflavonoid, and polyphenol metabolism
Organism: Escherichia coli 4 0967
23 reactions and 21 genes.

1. S-Adenosyl-L-methionine:zymosterol C-methyltransferase (AMZMT)
   S-Adenosyl-L-methionine + zymosterol <=> S-Adenosyl-L-homocysteine + Fecosterol + proton  (cytosol)
   Genes: WP_000816232.1 or EC40967_RS15205

2. S-Adenosyl-L-methionine: Cycloartenol Methyltransferase (CARTNLMT)
   S-Adenosyl-L-methionine + Cycloartenol <=> 24-Methylenecycloartanol + S-Adenosyl-L-homocysteine + proton  (cytosol)
   Genes: WP_000816232.1 or EC40967_RS15205

3. S-Adenosyl-L-methionine:cytochrome-c-L-lysine N6-methyltransferase (CCLYSMT)
   Protein N6,N6-dimethyl-L-lysine + S-Adenosyl-L-methionine <=> Protein N6,N6,N6-trimethyl-L-lysine + S-Adenosyl-L-homocysteine  (cytosol)
   Genes: EC40967_RS25015

4. S-Adenosyl-L-methionine:calmodulin-L-lysine N6-methyltransferase (CLYSMT)
   S-Adenosyl-L-methionine + Calmodulin L-lysine <=> S-Adenosyl-L-homocysteine + Calmodulin N6-methyl-L-lysine + proton  (cytosol)
   Genes: EC40967_RS25015

5. S-adenosyl-L-methionine:16-methoxy-2,3-dihydro-3-hydroxytabersonine N-methyltransferase (MDHHTMT)
   16-Methoxy-2,3-dihydro-3-hydroxytabersonine + S-Adenosyl-L-methionine <=> S-Adenosyl-L-homocysteine + Deacetoxyvindoline + proton  (cytosol)
   Genes: WP_000805455.1 or EC40967_RS20810

6. S-Adenosyl-L-methionine:5,7,4-trihydroxyflavone 4-O-methyltransferase (SMTHFMT)
   S-Adenosyl-L-methionine + Apigenin <=> Acacetin + S-Adenosyl-L-homocysteine + proton  (cytosol)
   Genes: EC40967_RS16765 or WP_000098911.1

7. hydroxycinnamoyl-CoA:anthocyanidin 3,5-diglucoside 5-O-glucoside-6-O-hydroxycinnamoyltransferase (HCCOAHCLT)
   Caffeoyl-CoA + Pelargonidin 3,5-di-beta-D-glucoside <=> Coenzyme A + proton + Pelargonidin 3-glucoside 5-caffeoylglucoside  (cytosol)
   Genes: EC40967_RS04140

8. hydroxycinnamoyl-CoA:anthocyanidin 3,5-diglucoside 5-O-glucoside-6-O-hydroxycinnamoyltransferase (HCCOAHCMLT)
   Caffeoyl-CoA + Delphinidin 3,5-diglucoside <=> Coenzyme A + Delphinidin 3-glucoside 5-caffoyl-glucoside + proton  (cytosol)
   Genes: EC40967_RS04140

9. hydroxycinnamoyl-CoA:anthocyanidin 3,5-diglucoside 5-O-glucoside-6-O-hydroxycinnamoyltransferase (HCCOAHCT)
   4-coumaroyl-CoA(4-) + Pelargonidin 3,5-di-beta-D-glucoside <=> Pelargonidin 3-O-beta-D-glucoside 5-O-(6-coumaroyl-beta-D-glucoside) + Coenzyme A  (cytosol)
   Genes: EC40967_RS04140

10. hydroxycinnamoyl-CoA:anthocyanidin 3,5-diglucoside 5-O-glucoside-6-O-hydroxycinnamoyltransferase (HCLCOAHCT)
   4-coumaroyl-CoA(4-) + Delphinidin 3,5-diglucoside <=> Delphinidin 3-O-beta-D-glucoside 5-O-(6-coumaroyl-beta-D-glucoside) + Coenzyme A  (cytosol)
   Genes: EC40967_RS04140

11. hydroxycinnamoyl-CoA:anthocyanidin 3,5-diglucoside 5-O-glucoside-6-O-hydroxycinnamoyltransferase (HCMLCOAHCLT)
   Caffeoyl-CoA + Cyanin <=> Cyanidin 3-glucoside 5-caffeoylglucoside + Coenzyme A + proton  (cytosol)
   Genes: EC40967_RS04140

12. hydroxycinnamoyl-CoA:anthocyanidin 3,5-diglucoside 5-O-glucoside-6-O-hydroxycinnamoyltransferase (HCMLCOAHCT)
   4-coumaroyl-CoA(4-) + Cyanin <=> Cyanidin 3-O-beta-D-glucoside 5-O-(6-coumaroyl-beta-D-glucoside) + Coenzyme A  (cytosol)
   Genes: EC40967_RS04140

13. Kievitone-hydrate hydro-lyase (KVTNHHL)
   Kievitone hydrate <=> Water + Kievitone  (cytosol)
   Genes: EC40967_RS27255

14. 4-Methylumbelliferyl-acetate acylhydrolase (MBFRLAAH)
   4-Methylumbelliferyl acetate + Water <=> Acetate + proton + Hymecromone  (cytosol)
   Genes: WP_000801832.1 or EC40967_RS22485

15. Malonyl-CoA:anthranilate N-malonyltransferase (MCOAMT)
   anthranilate + Malonyl-CoA <=> Coenzyme A + N-Malonylanthranilate  (cytosol)
   Genes: WP_001186650.1 or EC40967_RS20965

16. (R)-mandelate:NAD+ 2-oxidoreductase (MNDLTOR)
   Nicotinamide adenine dinucleotide + (R)-Mandelate <=> Benzoylformate + proton + Nicotinamide adenine dinucleotide - reduced  (cytosol)
   Genes: WP_000799956.1 or EC40967_RS05815 or WP_001289165.1

17. quercetin:oxygen 2,3-oxidoreductase (decyclizing) (QRCTNOR)
   O2 + Quercetin <=> 2-Protocatechoylphloroglucinolcarboxylate + carbon monoxide  (cytosol)
   Genes: WP_000639811.1

18. (R)-(+)-Citronellal:NAD+ Oxidoreductase (RCTRNLOR)
   Water + Nicotinamide adenine dinucleotide + (R)-(+)-Citronellal <=> Citronellate + 2 proton + Nicotinamide adenine dinucleotide - reduced  (cytosol)
   Genes: WP_000799956.1 or WP_001289165.1 or EC40967_RS05815

19. (S)-(-)-Citronellal:NAD+ Oxidoreductase (SCTRNLOR)
   Water + Nicotinamide adenine dinucleotide + (S)-3,7-Dimethyloct-6-enal <=> Citronellate + 2 proton + Nicotinamide adenine dinucleotide - reduced  (cytosol)
   Genes: WP_000799956.1 or EC40967_RS05815 or WP_001289165.1

20. thiomorpholine-3-carboxylate:NADP+ 5,6-oxidoreductase (TMCOR)
   Nicotinamide adenine dinucleotide phosphate + Thiomorpholine 3-carboxylate <=> 3,4-Dehydrothiomorpholine-3-carboxylate + proton + Nicotinamide adenine dinucleotide phosphate - reduced  (cytosol)
   Genes: EC40967_RS11915 or WP_001028095.1

21. thiomorpholine-3-carboxylate:NAD+ 5,6-oxidoreductase (TMRPNCOR)
   Nicotinamide adenine dinucleotide + Thiomorpholine 3-carboxylate <=> 3,4-Dehydrothiomorpholine-3-carboxylate + proton + Nicotinamide adenine dinucleotide - reduced  (cytosol)
   Genes: WP_001028095.1 or EC40967_RS11915

22. violaxanthin-neoxanthin isomerase (epoxide-opening) (VXNTHNNI)
   Violaxanthin <=> Neoxanthin  (cytosol)
   Genes: EC40967_RS20085 or EC40967_RS24130

23. violaxanthin-neoxanthin isomerase (epoxide-opening) (VXTHNNXI)
   9-cis-Neoxanthin <=> 9-cis-Violaxanthin  (cytosol)
   Genes: EC40967_RS24130 or EC40967_RS20085